Purine metabolism - Streptococcus suis P1/7 (serotype 2)
KEGG pathway ssi00230
Organism: Streptococcus suis P1/7 (serotype 2) (Prokaryotes > Bacteria > Bacilli > Streptococcus)
Projected from a reference pathway through KEGG orthologs, so not all of it need apply to this organism.
Class: Metabolism > Nucleotide metabolism

[De novo purine biosynthesis, PRPP + glutamine => IMP (module M00048, complete in this genome)]
1) 5-Phospho-alpha-D-ribose 1-diphosphate + L-Glutamine => 5-Phosphoribosylamine. 5-Phosphoribosylamine + Diphosphate + L-Glutamate <=> L-Glutamine + 5-Phospho-alpha-D-ribose 1-diphosphate + H2O (R01072, EC 2.4.2.14). Catalysed by amidophosphoribosyltransferase: purF (SSU0028).
2) 5-Phosphoribosylamine => 5'-Phosphoribosylglycinamide. ATP + 5-Phosphoribosylamine + Glycine <=> ADP + Orthophosphate + 5'-Phosphoribosylglycinamide (R04144, EC 6.3.4.13). Catalysed by phosphoribosylamine---glycine ligase: purD (SSU0032).
3) 5'-Phosphoribosylglycinamide => 5'-Phosphoribosyl-N-formylglycinamide. 10-Formyltetrahydrofolate + 5'-Phosphoribosylglycinamide <=> Tetrahydrofolate + 5'-Phosphoribosyl-N-formylglycinamide (R04325, EC 2.1.2.2). Catalysed by phosphoribosylglycinamide formyltransferase 1: purN (SSU0030).
4) 5'-Phosphoribosyl-N-formylglycinamide => 2-(Formamido)-N1-(5'-phosphoribosyl)acetamidine. ATP + 5'-Phosphoribosyl-N-formylglycinamide + L-Glutamine + H2O <=> ADP + Orthophosphate + 2-(Formamido)-N1-(5'-phosphoribosyl)acetamidine + L-Glutamate (R04463, EC 6.3.5.3). Catalysed by phosphoribosylformylglycinamidine synthase: SSU0027.
5) 2-(Formamido)-N1-(5'-phosphoribosyl)acetamidine => Aminoimidazole ribotide. ATP + 2-(Formamido)-N1-(5'-phosphoribosyl)acetamidine <=> ADP + Orthophosphate + Aminoimidazole ribotide (R04208, EC 6.3.3.1). Catalysed by phosphoribosylformylglycinamidine cyclo-ligase: purM (SSU0029).
6) Aminoimidazole ribotide => 5-Carboxyamino-1-(5-phospho-D-ribosyl)imidazole. ATP + Aminoimidazole ribotide + HCO3- <=> ADP + Orthophosphate + 5-Carboxyamino-1-(5-phospho-D-ribosyl)imidazole (R07404, EC 6.3.4.18). Catalysed by 5-(carboxyamino)imidazole ribonucleotide synthase: purK (SSU0034).
7) 5-Carboxyamino-1-(5-phospho-D-ribosyl)imidazole <=> 1-(5-Phospho-D-ribosyl)-5-amino-4-imidazolecarboxylate (R07405, EC 5.4.99.18). Catalysed by 5-(carboxyamino)imidazole ribonucleotide mutase: purE (SSU0033).
8) 1-(5-Phospho-D-ribosyl)-5-amino-4-imidazolecarboxylate <=> 1-(5'-Phosphoribosyl)-5-amino-4-(N-succinocarboxamide)-imidazole. ATP + 1-(5-Phospho-D-ribosyl)-5-amino-4-imidazolecarboxylate + L-Aspartate <=> ADP + Orthophosphate + 1-(5'-Phosphoribosyl)-5-amino-4-(N-succinocarboxamide)-imidazole (R04591, EC 6.3.2.6). Catalysed by phosphoribosylaminoimidazole-succinocarboxamide synthase: purC (SSU0026).
9) 1-(5'-Phosphoribosyl)-5-amino-4-(N-succinocarboxamide)-imidazole <=> 1-(5'-Phosphoribosyl)-5-amino-4-imidazolecarboxamide. 1-(5'-Phosphoribosyl)-5-amino-4-(N-succinocarboxamide)-imidazole <=> Fumarate + 1-(5'-Phosphoribosyl)-5-amino-4-imidazolecarboxamide (R04559, EC 4.3.2.2). Catalysed by adenylosuccinate lyase: purB (SSU0037).
10) 1-(5'-Phosphoribosyl)-5-amino-4-imidazolecarboxamide => 1-(5'-Phosphoribosyl)-5-formamido-4-imidazolecarboxamide. 10-Formyltetrahydrofolate + 1-(5'-Phosphoribosyl)-5-amino-4-imidazolecarboxamide <=> Tetrahydrofolate + 1-(5'-Phosphoribosyl)-5-formamido-4-imidazolecarboxamide (R04560, EC 2.1.2.3). Catalysed by phosphoribosylaminoimidazolecarboxamide formyltransferase / IMP cyclohydrolase: purH (SSU0031).
11) 1-(5'-Phosphoribosyl)-5-formamido-4-imidazolecarboxamide <=> IMP. IMP + H2O <=> 1-(5'-Phosphoribosyl)-5-formamido-4-imidazolecarboxamide (R01127, EC 3.5.4.10). Catalysed by phosphoribosylaminoimidazolecarboxamide formyltransferase / IMP cyclohydrolase: purH.

[Guanine ribonucleotide biosynthesis, IMP => GDP,GTP (module M00050, complete in this genome)]
1) IMP => Xanthosine 5'-phosphate. IMP + NAD+ + H2O <=> Xanthosine 5'-phosphate + NADH + H+ (R01130, EC 1.1.1.205). Catalysed by IMP dehydrogenase: guaB (SSU1960).
2) Xanthosine 5'-phosphate => GMP. ATP + Xanthosine 5'-phosphate + Ammonia <=> AMP + Diphosphate + GMP (R01230, EC 6.3.5.2). Catalysed by GMP synthase (glutamine-hydrolysing): guaA (SSU0816). Alternatively: ATP + Xanthosine 5'-phosphate + L-Glutamine + H2O <=> AMP + Diphosphate + GMP + L-Glutamate (R01231, EC 6.3.5.2). Catalysed by GMP synthase (glutamine-hydrolysing): guaA.
3) GMP <=> GDP. ATP + GMP <=> ADP + GDP (R00332, EC 2.7.4.8). Catalysed by guanylate kinase: gmk (SSU0378).
4) GDP <=> GTP. ATP + GDP <=> ADP + GTP (R00330, EC 2.7.4.6). Catalysed by nucleoside-diphosphate kinase: ndk (SSU0783).

[Adenine ribonucleotide biosynthesis, IMP => ADP,ATP (module M00049, complete in this genome)]
1) IMP => N6-(1,2-Dicarboxyethyl)-AMP. GTP + IMP + L-Aspartate <=> GDP + Orthophosphate + N6-(1,2-Dicarboxyethyl)-AMP (R01135, EC 6.3.4.4). Catalysed by adenylosuccinate synthase: purA (SSU1758).
2) N6-(1,2-Dicarboxyethyl)-AMP => AMP. N6-(1,2-Dicarboxyethyl)-AMP <=> Fumarate + AMP (R01083, EC 4.3.2.2). Catalysed by adenylosuccinate lyase: purB.
3) AMP <=> ADP. ATP + AMP <=> 2 ADP (R00127, EC 2.7.4.3). Catalysed by adenylate kinase: adk (SSU0094).
4) ADP <=> ATP. ATP + NDP <=> ADP + Nucleoside triphosphate (R00331, EC 2.7.4.6). Catalysed by nucleoside-diphosphate kinase: ndk.

[Deoxyribonucleotide biosynthesis, ADP/GDP/CDP/UDP => dATP/dGTP/dCTP/dUTP (module M00053, complete in this genome)]
1) ADP => dADP. dADP + Thioredoxin disulfide + H2O <=> Thioredoxin + ADP (R02017, EC 1.17.4.1). Catalysed by ribonucleoside-diphosphate reductase alpha chain: SSU1044; ribonucleoside-diphosphate reductase beta chain: SSU1046.
2) dADP <=> dATP. ATP + dADP <=> ADP + dATP (R01137, EC 2.7.4.6). Catalysed by nucleoside-diphosphate kinase: ndk.
3) New starting compound: GDP => dGDP. dGDP + Thioredoxin disulfide + H2O <=> GDP + Thioredoxin (R02019, EC 1.17.4.1). Catalysed by ribonucleoside-diphosphate reductase alpha chain: SSU1044; ribonucleoside-diphosphate reductase beta chain: SSU1046.
4) dGDP <=> dGTP. ATP + dGDP <=> ADP + dGTP (R01857, EC 2.7.4.6). Catalysed by nucleoside-diphosphate kinase: ndk.
5) New starting compound: CDP => dCDP. dCDP + Thioredoxin disulfide + H2O <=> Thioredoxin + CDP (R02024, EC 1.17.4.1). Catalysed by ribonucleoside-diphosphate reductase alpha chain: SSU1044; ribonucleoside-diphosphate reductase beta chain: SSU1046.
6) dCDP => dCTP. ATP + dCDP <=> ADP + dCTP (R02326, EC 2.7.4.6). Catalysed by nucleoside-diphosphate kinase: ndk.
7) New starting compound: UDP => dUDP. dUDP + Thioredoxin disulfide + H2O <=> Thioredoxin + UDP (R02018, EC 1.17.4.1). Catalysed by ribonucleoside-diphosphate reductase alpha chain: SSU1044; ribonucleoside-diphosphate reductase beta chain: SSU1046.
8) dUDP => dUTP. ATP + dUDP <=> ADP + dUTP (R02331, EC 2.7.4.6). Catalysed by nucleoside-diphosphate kinase: ndk.

[Adenine ribonucleotide degradation, AMP => Urate (module M00958, partly present)]
1) AMP => IMP. Reaction R00181. No gene is listed for this step.
2) IMP => Inosine. IMP + H2O <=> Inosine + Orthophosphate (R01126, EC 3.1.3.5). Catalysed by 5'-nucleotidase: SSU1355; 2',3'-cyclic-nucleotide 2'-phosphodiesterase / 3'-nucleotidase / 5'-nucleotidase: sntC (SSU0860); 5'-nucleotidase / UDP-sugar diphosphatase: SSU1901.
3) From the substrate of step 1: AMP => Adenosine. AMP + H2O <=> Adenosine + Orthophosphate (R00183, EC 3.1.3.5). Catalysed by 5'-nucleotidase: SSU1355; 2',3'-cyclic-nucleotide 2'-phosphodiesterase / 3'-nucleotidase / 5'-nucleotidase: sntC; 5'-nucleotidase / UDP-sugar diphosphatase: SSU1901.
4) Adenosine => Inosine. Adenosine + H2O <=> Inosine + Ammonia (R01560, EC 3.5.4.4). Catalysed by adenosine deaminase: SSU0489.
5) Inosine <=> Hypoxanthine. Inosine + Orthophosphate <=> Hypoxanthine + alpha-D-Ribose 1-phosphate (R01863, EC 2.4.2.1). Catalysed by purine-nucleoside phosphorylase: punA (SSU1267); purine-nucleoside phosphorylase: deoD (SSU1266).
6) Hypoxanthine => Xanthine. Reaction R01768 or R01769. No gene is listed for this step.
7) Xanthine => Urate. Reaction R02103 or R02107. No gene is listed for this step.

[Guanine ribonucleotide degradation, GMP => Urate (module M00959, partly present)]
1) GMP => Guanosine. GMP + H2O <=> Guanosine + Orthophosphate (R01227, EC 3.1.3.5). Catalysed by 5'-nucleotidase: SSU1355; 2',3'-cyclic-nucleotide 2'-phosphodiesterase / 3'-nucleotidase / 5'-nucleotidase: sntC; 5'-nucleotidase / UDP-sugar diphosphatase: SSU1901.
2) Guanosine <=> Guanine. Guanosine + Orthophosphate <=> Guanine + alpha-D-Ribose 1-phosphate (R02147, EC 2.4.2.1). Catalysed by purine-nucleoside phosphorylase: punA; purine-nucleoside phosphorylase: deoD.
3) Guanine => Xanthine. Reaction R01676. No gene is listed for this step.
4) Xanthine => Urate. Reaction R02103 or R02107. No gene is listed for this step.

[Further reactions]
* D-Ribose 5-phosphate => 5-Phospho-alpha-D-ribose 1-diphosphate. ATP + D-Ribose 5-phosphate <=> AMP + 5-Phospho-alpha-D-ribose 1-diphosphate (R01049, EC 2.7.6.1). Catalysed by ribose-phosphate pyrophosphokinase: prsA1 (SSU0021), prsA2 (SSU0918).
* 1-(5'-Phosphoribosyl)-5-amino-4-imidazolecarboxamide <=> 5-Amino-4-imidazolecarboxyamide. 1-(5'-Phosphoribosyl)-5-amino-4-imidazolecarboxamide + Diphosphate <=> 5-Amino-4-imidazolecarboxyamide + 5-Phospho-alpha-D-ribose 1-diphosphate (R04378, EC 2.4.2.7). Catalysed by adenine phosphoribosyltransferase: apt (SSU1139).
* Hypoxanthine => IMP. IMP + Diphosphate <=> Hypoxanthine + 5-Phospho-alpha-D-ribose 1-diphosphate (R01132, EC 2.4.2.8). Catalysed by hypoxanthine phosphoribosyltransferase: hpt (SSU0014).
* Adenine <=> Deoxyadenosine. Deoxyadenosine + Orthophosphate <=> Adenine + 2-Deoxy-D-ribose 1-phosphate (R02557, EC 2.4.2.1). Catalysed by purine-nucleoside phosphorylase: punA; purine-nucleoside phosphorylase: deoD.
* dAMP <=> dADP. ATP + dAMP <=> ADP + dADP (R01547, EC 2.7.4.3). Catalysed by adenylate kinase: adk.
* dAMP <=> Deoxyadenosine. dAMP + H2O <=> Deoxyadenosine + Orthophosphate (R02088, EC 3.1.3.5). Catalysed by 5'-nucleotidase: SSU1355; 2',3'-cyclic-nucleotide 2'-phosphodiesterase / 3'-nucleotidase / 5'-nucleotidase: sntC; 5'-nucleotidase / UDP-sugar diphosphatase: SSU1901.
* Deoxyadenosine => Deoxyinosine. Deoxyadenosine + H2O <=> Deoxyinosine + Ammonia (R02556, EC 3.5.4.4). Catalysed by adenosine deaminase: SSU0489.
* Deoxyinosine <=> Hypoxanthine. Deoxyinosine + Orthophosphate <=> Hypoxanthine + 2-Deoxy-D-ribose 1-phosphate (R02748, EC 2.4.2.1). Catalysed by purine-nucleoside phosphorylase: punA; purine-nucleoside phosphorylase: deoD.
* AMP <=> Adenine. AMP + Diphosphate <=> Adenine + 5-Phospho-alpha-D-ribose 1-diphosphate (R00190, EC 2.4.2.7). Catalysed by adenine phosphoribosyltransferase: apt.
* Adenosine <=> Adenine. Adenosine + Orthophosphate <=> Adenine + alpha-D-Ribose 1-phosphate (R01561, EC 2.4.2.1). Catalysed by purine-nucleoside phosphorylase: punA; purine-nucleoside phosphorylase: deoD.
* Xanthine => Xanthosine 5'-phosphate. Xanthosine 5'-phosphate + Diphosphate <=> Xanthine + 5-Phospho-alpha-D-ribose 1-diphosphate (R02142, EC 2.4.2.8). Catalysed by hypoxanthine phosphoribosyltransferase: hpt.
* Xanthosine 5'-phosphate => Xanthosine. Xanthosine 5'-phosphate + H2O <=> Xanthosine + Orthophosphate (R02719, EC 3.1.3.5). Catalysed by 5'-nucleotidase: SSU1355; 2',3'-cyclic-nucleotide 2'-phosphodiesterase / 3'-nucleotidase / 5'-nucleotidase: sntC; 5'-nucleotidase / UDP-sugar diphosphatase: SSU1901.
* Xanthosine <=> Xanthine. Xanthosine + Orthophosphate <=> Xanthine + alpha-D-Ribose 1-phosphate (R02297, EC 2.4.2.1). Catalysed by purine-nucleoside phosphorylase: punA; purine-nucleoside phosphorylase: deoD.
* Carbamoyl phosphate => HCO3- + Ammonia. ATP + Ammonia + HCO3- <=> ADP + Carbamoyl phosphate + H2O (R00150, EC 2.7.2.2). Catalysed by carbamate kinase: arcC (SSU0583).
* ATP => dATP. ATP + Formate <=> dATP + CO2 + H2O (R11634, EC 1.1.98.6). Catalysed by ribonucleoside-triphosphate reductase (formate): nrdD (SSU1903).
* GMP => IMP. IMP + Ammonia + NADP+ <=> GMP + NADPH + H+ (R01134, EC 1.7.1.7). Catalysed by GMP reductase: SSU0760.
* Guanine => GMP. GMP + Diphosphate <=> Guanine + 5-Phospho-alpha-D-ribose 1-diphosphate (R01229, EC 2.4.2.8). Catalysed by hypoxanthine phosphoribosyltransferase: hpt.
* dGTP => dGMP. dGTP + H2O <=> dGMP + Diphosphate (R01855, EC 3.6.1.-). Catalysed by XTP/dITP diphosphohydrolase: SSU1516.
* dGMP <=> Deoxyguanosine. dGMP + H2O <=> Deoxyguanosine + Orthophosphate (R01968, EC 3.1.3.5). Catalysed by 5'-nucleotidase: SSU1355; 2',3'-cyclic-nucleotide 2'-phosphodiesterase / 3'-nucleotidase / 5'-nucleotidase: sntC; 5'-nucleotidase / UDP-sugar diphosphatase: SSU1901.
* dGMP <=> dGDP. ATP + dGMP <=> ADP + dGDP (R02090, EC 2.7.4.8). Catalysed by guanylate kinase: gmk.
* N6-Succino-2-amino-2'-deoxyadenylate => dZMP. N6-Succino-2-amino-2'-deoxyadenylate <=> dZMP + Fumarate (R12851, EC 4.3.2.2). Catalysed by adenylosuccinate lyase: purB.
* dZMP => dZDP. dZMP + ATP <=> dZDP + ADP (R12852, EC 2.7.4.8). Catalysed by guanylate kinase: gmk.
* dZDP => dZTP. dZDP + ATP <=> dZTP + ADP (R12853, EC 2.7.4.6). Catalysed by nucleoside-diphosphate kinase: ndk.
* Deoxyguanosine <=> Guanine. Deoxyguanosine + Orthophosphate <=> Guanine + 2-Deoxy-D-ribose 1-phosphate (R01969, EC 2.4.2.1). Catalysed by purine-nucleoside phosphorylase: punA; purine-nucleoside phosphorylase: deoD.
* dGTP => Deoxyguanosine. dGTP + H2O <=> Deoxyguanosine + Triphosphate (R01856, EC 3.1.5.1). Catalysed by dGTPase: SSU0327.
* GTP => Guanosine 3'-diphosphate 5'-triphosphate. ATP + GTP <=> AMP + Guanosine 3'-diphosphate 5'-triphosphate (R00429, EC 2.7.6.5). Catalysed by GTP diphosphokinase / guanosine-3',5'-bis(diphosphate) 3'-diphosphatase: relA (SSU1878); GTP pyrophosphokinase: SSU0916.
* Guanosine 3',5'-bis(diphosphate) <=> GDP. Guanosine 3',5'-bis(diphosphate) + H2O <=> GDP + Diphosphate (R00336, EC 3.1.7.2). Catalysed by GTP diphosphokinase / guanosine-3',5'-bis(diphosphate) 3'-diphosphatase: relA.
* GTP => dGTP. GTP + Formate <=> dGTP + CO2 + H2O (R11633, EC 1.1.98.6). Catalysed by ribonucleoside-triphosphate reductase (formate): nrdD.
* IDP <=> ITP. ATP + IDP <=> ADP + ITP (R00722, EC 2.7.4.6). Catalysed by nucleoside-diphosphate kinase: ndk.
* ITP => IMP. ITP + H2O <=> IMP + Diphosphate (R00720, EC 3.6.1.66). Catalysed by XTP/dITP diphosphohydrolase: SSU1516.
* ADP-ribose => D-Ribose 5-phosphate. ADP-ribose + H2O <=> AMP + D-Ribose 5-phosphate (R01054, EC 3.6.1.13, 3.6.1.-). Catalysed by ADP-ribose diphosphatase: SSU1396.
* alpha-D-Ribose 1-phosphate <=> D-Ribose 5-phosphate (R01057, EC 5.4.2.2, 5.4.2.7). Catalysed by phosphoglucomutase: pgmA (SSU0644); phosphopentomutase: deoB (SSU1269).
* XTP => Xanthosine 5'-phosphate. XTP + H2O <=> Xanthosine 5'-phosphate + Diphosphate (R02720, EC 3.6.1.66). Catalysed by XTP/dITP diphosphohydrolase: SSU1516.
* dIDP <=> dITP. ATP + dIDP <=> ADP + dITP (R03530, EC 2.7.4.6). Catalysed by nucleoside-diphosphate kinase: ndk.
* dITP => 2'-Deoxyinosine 5'-phosphate. dITP + H2O <=> 2'-Deoxyinosine 5'-phosphate + Diphosphate (R03531, EC 3.6.1.66). Catalysed by XTP/dITP diphosphohydrolase: SSU1516.
* 2',3'-Cyclic AMP => 3'-AMP. 2',3'-Cyclic AMP + H2O <=> 3'-AMP (R03537, EC 3.1.4.16). Catalysed by 2',3'-cyclic-nucleotide 2'-phosphodiesterase / 3'-nucleotidase: SSU1879; 2',3'-cyclic-nucleotide 2'-phosphodiesterase / 3'-nucleotidase / 5'-nucleotidase: sntC.
* 3'-AMP => Adenosine. 3'-AMP + H2O <=> Adenosine + Orthophosphate (R01562, EC 3.1.3.6). Catalysed by 2',3'-cyclic-nucleotide 2'-phosphodiesterase / 3'-nucleotidase: SSU1879; 2',3'-cyclic-nucleotide 2'-phosphodiesterase / 3'-nucleotidase / 5'-nucleotidase: sntC.
* 2',3'-Cyclic GMP => Guanosine 3'-phosphate. 2',3'-Cyclic GMP + H2O <=> Guanosine 3'-phosphate (R05135, EC 3.1.4.16). Catalysed by 2',3'-cyclic-nucleotide 2'-phosphodiesterase / 3'-nucleotidase: SSU1879; 2',3'-cyclic-nucleotide 2'-phosphodiesterase / 3'-nucleotidase / 5'-nucleotidase: sntC.
* Guanosine 3'-phosphate => Guanosine. Guanosine 3'-phosphate + H2O <=> Guanosine + Orthophosphate (R02148, EC 3.1.3.6). Catalysed by 2',3'-cyclic-nucleotide 2'-phosphodiesterase / 3'-nucleotidase: SSU1879; 2',3'-cyclic-nucleotide 2'-phosphodiesterase / 3'-nucleotidase / 5'-nucleotidase: sntC.

[Modules complete in this genome]
* De novo purine biosynthesis, PRPP + glutamine => IMP (M00048)
* Adenine ribonucleotide biosynthesis, IMP => ADP,ATP (M00049)
* Guanine ribonucleotide biosynthesis, IMP => GDP,GTP (M00050)
* Deoxyribonucleotide biosynthesis, ADP/GDP/CDP/UDP => dATP/dGTP/dCTP/dUTP (M00053)
* PRPP biosynthesis, ribose-5P => PRPP (M00005)
